Fructose and mannose metabolism in an organism or community that the file does not name
Subsystem of SRR9220324.asm1 (Gibbons-Lab/2021_microbiome_course_data), a genome-scale metabolic model of an organism or community that the file does not name. It holds 6 reactions and 6 genes.
The model file names no subsystems; reactions are grouped by the subsystem or pathway that their identifiers have in BiGG, VMH, KEGG or MetaCyc, so a group may be only a fragment of its pathway.

- ATP + Beta D-Galactose → ADP + D-Galactose 6-phosphate + H+ in the cytosol. A6PAG2, no gene assigned.
- ATP + Beta-D-fructose → ADP + D-Fructose 6-phosphate + H+ in the cytosol. ABFPT2, no gene assigned.
- D-Fructose 1-phosphate ⇌ Dihydroxyacetone phosphate + D-Glyceraldehyde in the cytosol. D Fructose 1 phosphate D glyceraldehyde 3 phosphate lyase (EC 4.1.2.13), encoded by k141_245_85.
- GTP + H+ + D-Mannose 1-phosphate → GDP-D-mannose + Diphosphate in the cytosol. Mannose 1 phosphate guanylyltransferase (EC 2.7.7.13), encoded by k141_174_14 or k141_263_42.
- H+ [extracellular space] + L-Rhamnose [extracellular space] → H+ [cytosol] + L-Rhamnose [cytosol]. L-rhamnose transport via proton symport, encoded by k141_88_21.
- NAD+ + D-Sorbitol → D-Fructose + H+ + NADH in the cytosol. D sorbitol dehydrogenase  D fructose producing (EC 1.1.1.14, 1.1.1.15), encoded by k141_245_377 or k141_263_144.

Genes: k141_245_85, k141_174_14, k141_263_42, k141_88_21, k141_245_377, k141_263_144